# Biosynthesis of secondary metabolites - Halodesulfurarchaeum formicicum HTSR1 (part 2 of 2)
KEGG pathway halh01110
Organism: Halodesulfurarchaeum formicicum HTSR1 (Prokaryotes > Archaea > Methanobacteriota > Halodesulfurarchaeum)
Genes are placed on KEGG's reference pathway by orthology. The organism may not use every step.

Further reactions:
* Glycine <=> Ammonia. Glycine + Tetrahydrofolate + NAD+ <=> 5,10-Methylenetetrahydrofolate + Ammonia + CO2 + NADH + H+ (R01221, EC 1.4.1.27). Catalysed by glycine cleavage system P protein (glycine dehydrogenase) subunit 1: gcvP1 (HTSR_0505); glycine cleavage system P protein (glycine dehydrogenase) subunit 2: gcvP2 (HTSR_0506); dihydrolipoyl dehydrogenase: HTSR_0182; glycine cleavage system T protein (aminomethyltransferase): HTSR_0503; glycine cleavage system H protein: HTSR_0504.
* D-Ribulose 5-phosphate <=> L-3,4-Dihydroxybutan-2-one 4-phosphate. D-Ribulose 5-phosphate <=> L-3,4-Dihydroxybutan-2-one 4-phosphate + Formate (R07281, EC 4.1.99.12). Catalysed by 3,4-dihydroxy 2-butanone 4-phosphate synthase: ribB (HTSR_1793).
* 5-Amino-6-(1-D-ribitylamino)uracil + L-3,4-Dihydroxybutan-2-one 4-phosphate <=> 6,7-Dimethyl-8-(D-ribityl)lumazine. 5-Amino-6-(1-D-ribitylamino)uracil + L-3,4-Dihydroxybutan-2-one 4-phosphate <=> 6,7-Dimethyl-8-(D-ribityl)lumazine + 2 H2O + Orthophosphate (R04457, EC 2.5.1.78). Catalysed by 6,7-dimethyl-8-ribityllumazine synthase: HTSR_1187.
* 6,7-Dimethyl-8-(D-ribityl)lumazine <=> Riboflavin. 2 6,7-Dimethyl-8-(D-ribityl)lumazine <=> Riboflavin + 5-Amino-6-(1-D-ribitylamino)uracil (R00066, EC 2.5.1.9). Catalysed by riboflavin synthase: ribC (HTSR_1600).
* FMN <=> FAD. ATP + FMN <=> Diphosphate + FAD (R00161, EC 2.7.7.2). Catalysed by FAD synthetase: ribF (HTSR_1121).
* 4-Hydroxy-3-polyprenylbenzoate <=> 2-Polyprenylphenol. 2-Polyprenylphenol + CO2 <=> 4-Hydroxy-3-polyprenylbenzoate (R04985, EC 4.1.1.98). Catalysed by flavin prenyltransferase: ubiX.
* D-Mannose 6-phosphate <=> D-Mannose 1-phosphate (R01818, EC 5.4.2.8). Catalysed by phosphomannomutase / phosphoglucomutase: pmu (HTSR_0097).
* Indoleglycerol phosphate <=> Indole. Indoleglycerol phosphate <=> Indole + D-Glyceraldehyde 3-phosphate (R02340, EC 4.2.1.20). Catalysed by tryptophan synthase alpha chain: trpA; tryptophan synthase beta chain: HTSR_0028, trpB.
* L-Methionine <=> S-Adenosyl-L-methionine. Orthophosphate + Diphosphate + S-Adenosyl-L-methionine <=> ATP + L-Methionine + H2O (R00177, EC 2.5.1.6). Catalysed by S-adenosylmethionine synthetase: HTSR_0607.
* Acetyl-CoA + Oxaloacetate <=> Citrate. Citrate + CoA <=> Acetyl-CoA + H2O + Oxaloacetate (R00351, EC 2.3.3.1, 2.3.3.5). Catalysed by citrate synthase: gltA (HTSR_1879).
* Citrate <=> cis-Aconitate. Citrate <=> cis-Aconitate + H2O (R01325, EC 4.2.1.3). Catalysed by aconitate hydratase: acnA (HTSR_1672).
* cis-Aconitate <=> Isocitrate. Isocitrate <=> cis-Aconitate + H2O (R01900, EC 4.2.1.3). Catalysed by aconitate hydratase: acnA.
* D-Glucose 1-phosphate <=> dTDP-glucose. dTTP + D-Glucose 1-phosphate <=> Diphosphate + dTDP-glucose (R02328, EC 2.7.7.24). Catalysed by glucose-1-phosphate thymidylyltransferase: HTSR_0854, graD (HTSR_0866), HTSR_0883, rfbA (HTSR_1391); UDP-N-acetylglucosamine diphosphorylase / glucose-1-phosphate thymidylyltransferase / UDP-N-acetylgalactosamine diphosphorylase / glucosamine-1-phosphate N-acetyltransferase / galactosamine-1-phosphate N-acetyltransferase: glmU (HTSR_0890).
* Fe-coproporphyrin III <=> Heme. Fe-coproporphyrin III + 2 S-Adenosyl-L-methionine <=> Heme + 2 CO2 + 2 5'-Deoxyadenosine + 2 L-Methionine (R12002, EC 1.3.98.6). Catalysed by AdoMet-dependent heme synthase: HTSR_0128.
* Fe-coproporphyrin III <=> Heme. Fe-coproporphyrin III + 2 Hydrogen peroxide <=> Heme + 2 CO2 + 4 H2O (R11522, EC 1.3.98.5). Catalysed by hydrogen peroxide-dependent heme synthase: HTSR_1774.
* L-Arogenate <=> L-Phenylalanine. L-Arogenate <=> L-Phenylalanine + H2O + CO2 (R00691, EC 4.2.1.51). Catalysed by prephenate dehydratase: HTSR_0181.
* trans,trans-Farnesyl diphosphate <=> di-trans,poly-cis-Undecaprenyl diphosphate. trans,trans-Farnesyl diphosphate + 8 Isopentenyl diphosphate <=> di-trans,poly-cis-Undecaprenyl diphosphate + 8 Diphosphate (R06447, EC 2.5.1.31). Catalysed by undecaprenyl diphosphate synthase: HTSR_0398.
* Acetaldehyde <=> Acetate. Acetaldehyde + NAD+ + H2O <=> Acetate + NADH + H+ (R00710, EC 1.2.1.3). Catalysed by aldehyde dehydrogenase (NAD+): HTSR_0222.
* Acetate <=> Acetyl-CoA. ATP + Acetate + CoA <=> AMP + Diphosphate + Acetyl-CoA (R00235, EC 6.2.1.1). Catalysed by acetyl-CoA synthetase: acs1 (HTSR_1608).
* Malonyl-CoA <=> Dodecanoyl-[acyl-carrier protein]. Malonyl-CoA + Acetyl-CoA <=> Dodecanoyl-[acyl-carrier protein] (R11671). Catalysed by 3-oxoacyl-[acyl-carrier protein] reductase: fabG (HTSR_1684).
* L-Aspartate <=> Oxaloacetate. L-Aspartate + 2-Oxoglutarate <=> Oxaloacetate + L-Glutamate (R00355, EC 2.6.1.1). Catalysed by aspartate aminotransferase: aspC3, aspC4, aspC5.
* Glycerone phosphate <=> sn-Glycerol 1-phosphate. sn-Glycerol 1-phosphate + NAD+ <=> Glycerone phosphate + NADH + H+ (R05679, EC 1.1.1.261). Catalysed by glycerol-1-phosphate dehydrogenase [NAD(P)+]: egsA (HTSR_1341).
* sn-Glycerol 1-phosphate <=> 3-(O-Geranylgeranyl)-sn-glycerol 1-phosphate. Geranylgeranyl diphosphate + sn-Glycerol 1-phosphate <=> Diphosphate + 3-(O-Geranylgeranyl)-sn-glycerol 1-phosphate (R04158, EC 2.5.1.41). Catalysed by phosphoglycerol geranylgeranyltransferase: HTSR_1475.
* 3-(O-Geranylgeranyl)-sn-glycerol 1-phosphate <=> 2,3-Bis-(O-geranylgeranyl)-sn-glycerol 1-phosphate. Geranylgeranyl diphosphate + 3-(O-Geranylgeranyl)-sn-glycerol 1-phosphate <=> Diphosphate + 2,3-Bis-(O-geranylgeranyl)-sn-glycerol 1-phosphate (R04520, EC 2.5.1.42). Catalysed by geranylgeranylglycerol-phosphate geranylgeranyltransferase: HTSR_1199.
* 2,3-Bis-(O-geranylgeranyl)-sn-glycerol 1-phosphate <=> CDP-2,3-bis-(O-geranylgeranyl)-sn-glycerol. CTP + 2,3-Bis-(O-geranylgeranyl)-sn-glycerol 1-phosphate <=> Diphosphate + CDP-2,3-bis-(O-geranylgeranyl)-sn-glycerol (R08966, EC 2.7.7.67). Catalysed by CDP-2,3-bis-(O-geranylgeranyl)-sn-glycerol synthase: HTSR_0279.
* CDP-2,3-bis-(O-geranylgeranyl)-sn-glycerol <=> 2,3-Bis-(O-geranylgeranyl)-sn-glycero-1-phospho-L-serine. CDP-2,3-bis-(O-geranylgeranyl)-sn-glycerol + L-Serine <=> CMP + 2,3-Bis-(O-geranylgeranyl)-sn-glycero-1-phospho-L-serine (R10255, EC 2.7.8.38). Catalysed by archaetidylserine synthase: pssA (HTSR_1242).
* 2,3-Bis-(O-geranylgeranyl)-sn-glycerol 1-phosphate <=> 2,3-Bis-(O-phytanyl)-sn-glycerol 1-phosphate. 2,3-Bis-(O-phytanyl)-sn-glycerol 1-phosphate + 8 NAD+ <=> 2,3-Bis-(O-geranylgeranyl)-sn-glycerol 1-phosphate + 8 NADH + 8 H+ (R10325, EC 1.3.1.101). Catalysed by digeranylgeranylglycerophospholipid reductase: HTSR_0966.
* 2,3-Bis-(O-geranylgeranyl)-sn-glycerol 1-phosphate <=> 2,3-Bis-(O-phytanyl)-sn-glycerol 1-phosphate. 2,3-Bis-(O-phytanyl)-sn-glycerol 1-phosphate + 8 NADP+ <=> 2,3-Bis-(O-geranylgeranyl)-sn-glycerol 1-phosphate + 8 NADPH + 8 H+ (R10326, EC 1.3.1.101). Catalysed by digeranylgeranylglycerophospholipid reductase: HTSR_0966.
* 2,3-Bis-(O-geranylgeranyl)-sn-glycerol 1-phosphate <=> 2,3-Bis-(O-phytanyl)-sn-glycerol 1-phosphate. 2,3-Bis-(O-phytanyl)-sn-glycerol 1-phosphate + Acceptor <=> 2,3-Bis-(O-geranylgeranyl)-sn-glycerol 1-phosphate + Reduced acceptor (R10331, EC 1.3.7.11). Catalysed by digeranylgeranylglycerophospholipid reductase: HTSR_0966.
* Glycerone phosphate <=> sn-Glycerol 1-phosphate. sn-Glycerol 1-phosphate + NADP+ <=> Glycerone phosphate + NADPH + H+ (R05680, EC 1.1.1.261). Catalysed by glycerol-1-phosphate dehydrogenase [NAD(P)+]: egsA.
* Pyruvate <=> Phosphoenolpyruvate. ATP + Pyruvate + H2O <=> AMP + Phosphoenolpyruvate + Orthophosphate (R00199, EC 2.7.9.2). Catalysed by pyruvate, water dikinase: ppsA (HTSR_1423).
* Pyruvate <=> Phosphoenolpyruvate. ATP + Pyruvate <=> ADP + Phosphoenolpyruvate (R00200, EC 2.7.1.40). Catalysed by pyruvate kinase: pykF (HTSR_1429).
* Pyruvate <=> Acetyl-CoA. Pyruvate + CoA + NAD+ <=> Acetyl-CoA + CO2 + NADH + H+ (R00209, EC 1.2.1.104). Catalysed by dihydrolipoyl dehydrogenase: HTSR_0182.
* Pyruvate <=> Acetyl-CoA. 2 Reduced ferredoxin + Acetyl-CoA + CO2 + 2 H+ <=> 2 Oxidized ferredoxin + Pyruvate + CoA (R01196, EC 1.2.7.1). Catalysed by pyruvate ferredoxin oxidoreductase alpha subunit: HTSR_0781; pyruvate ferredoxin oxidoreductase beta subunit: korB (HTSR_0782).
* 4-Coumarate <=> 4-Hydroxystyrene. 4-Coumarate <=> 4-Hydroxystyrene + CO2 (R02952, EC 4.1.1.102). Catalysed by flavin prenyltransferase: ubiX.
* Sinapyl alcohol <=> Syringyl lignin (R03919, EC 1.11.1.21). Catalysed by catalase-peroxidase: katG (HTSR_1111).
* L-Tyrosine <=> 3-(4-Hydroxyphenyl)pyruvate. L-Tyrosine + 2-Oxoglutarate <=> 3-(4-Hydroxyphenyl)pyruvate + L-Glutamate (R00734, EC 2.6.1.1, 2.6.1.9). Catalysed by aspartate aminotransferase: aspC3, aspC4, aspC5; histidinol-phosphate aminotransferase: hisC.
* L-Tyrosine <=> Tyramine. L-Tyrosine <=> Tyramine + CO2 (R00736, EC 4.1.1.25). Catalysed by tyrosine decarboxylase / aspartate 1-decarboxylase: gadD.
* Coniferyl alcohol <=> Guaiacyl lignin (R02596, EC 1.11.1.21). Catalysed by catalase-peroxidase: katG.
* 4-Coumaryl alcohol <=> p-Hydroxyphenyl lignin (R04007, EC 1.11.1.21). Catalysed by catalase-peroxidase: katG.
* 2-Oxoglutarate <=> Succinyl-CoA. 2-Oxoglutarate + CoA + NAD+ <=> Succinyl-CoA + CO2 + NADH + H+ (R08549, EC 1.2.1.105). Catalysed by dihydrolipoyl dehydrogenase: HTSR_0182.
* L-Glutamate <=> L-Glutamyl 5-phosphate. ATP + L-Glutamate <=> ADP + L-Glutamyl 5-phosphate (R00239, EC 2.7.2.11). Catalysed by glutamate 5-kinase: proB (HTSR_1055).
* Uroporphyrinogen I <=> Coproporphyrinogen I. Uroporphyrinogen I <=> Coproporphyrinogen I + 4 CO2 (R04972, EC 4.1.1.37). Catalysed by uroporphyrinogen decarboxylase: hemE.
* Coproporphyrinogen III <=> Coproporphyrin III. Coproporphyrinogen III + 3 Oxygen <=> Coproporphyrin III + 3 Hydrogen peroxide (R04178, EC 1.3.3.15). Catalysed by protoporphyrinogen/coproporphyrinogen III oxidase: HTSR_0127.
* Protoporphyrin <=> Magnesium protoporphyrin. ATP + Protoporphyrin + Magnesium cation + H2O <=> ADP + Orthophosphate + Magnesium protoporphyrin + 2 H+ (R03877, EC 6.6.1.1). Catalysed by magnesium chelatase subunit D: chlI (HTSR_1847).
* 3-Phospho-D-glycerate <=> 3-Phospho-D-glyceroyl phosphate. ATP + 3-Phospho-D-glycerate <=> ADP + 3-Phospho-D-glyceroyl phosphate (R01512, EC 2.7.2.3). Catalysed by phosphoglycerate kinase: HTSR_0715.
* L-Serine <=> Pyruvate. L-Serine <=> Pyruvate + Ammonia (R00220, EC 4.3.1.19). Catalysed by threonine dehydratase: ilvA (HTSR_1880).
* L-Homocysteine <=> L-Methionine. 5-Methyltetrahydrofolate + L-Homocysteine <=> Tetrahydrofolate + L-Methionine (R00946, EC 2.1.1.13). Catalysed by 5-methyltetrahydrofolate--homocysteine methyltransferase: metH (HTSR_1710).
* 2-(2'-Methylthio)ethylmalic acid <=> 3-(2'-Methylthio)ethylmalic acid (R08620, EC 4.2.1.170). Catalysed by 3-isopropylmalate/(R)-2-methylmalate dehydratase large subunit: leuC.
* 2-Oxo-5-methylthiopentanoic acid <=> Homomethionine. 2-Oxo-5-methylthiopentanoic acid + L-Amino acid <=> Homomethionine + 2-Oxo acid (R08622, EC 2.6.1.-). Catalysed by branched-chain amino acid aminotransferase: HTSR_0277, pabC.
* L-Homocysteine <=> L-Methionine. 5-Methyltetrahydropteroyltri-L-glutamate + L-Homocysteine <=> Tetrahydropteroyltri-L-glutamate + L-Methionine (R04405, EC 2.1.1.14). Catalysed by 5-methyltetrahydropteroyltriglutamate--homocysteine methyltransferase: HTSR_1803.
* D-Glycerate <=> 2-Phospho-D-glycerate. D-Glycerate + ATP <=> 2-Phospho-D-glycerate + ADP (R08572, EC 2.7.1.165). Catalysed by glycerate 2-kinase: gckA (HTSR_1403).
* 2-Phospho-D-glycerate <=> Phosphoenolpyruvate. 2-Phospho-D-glycerate <=> Phosphoenolpyruvate + H2O (R00658, EC 4.2.1.11). Catalysed by enolase 1/2/3: eno (HTSR_0767).
* 2-Phospho-D-glycerate <=> 3-Phospho-D-glycerate (R01518, EC 5.4.2.12). Catalysed by 2,3-bisphosphoglycerate-independent phosphoglycerate mutase: gpmI (HTSR_1830).
* Ammonia <=> L-Glutamine. L-Glutamine + H2O <=> L-Glutamate + Ammonia (R00256, EC 3.5.1.2, 6.3.5.5). Catalysed by carbamoyl-phosphate synthase large subunit: carB; carbamoyl-phosphate synthase small subunit: HTSR_0294; phosphoribosylformylglycinamidine synthase subunit PurQ / glutaminase: purQ (HTSR_1965).
* L-Proline <=> (S)-1-Pyrroline-5-carboxylate. L-Proline + NAD+ <=> (S)-1-Pyrroline-5-carboxylate + NADH + H+ (R01248, EC 1.5.1.2). Catalysed by pyrroline-5-carboxylate reductase: proC (HTSR_1054).
* L-Proline <=> (S)-1-Pyrroline-5-carboxylate. L-Proline + NADP+ <=> (S)-1-Pyrroline-5-carboxylate + NADPH + H+ (R01251, EC 1.5.1.2). Catalysed by pyrroline-5-carboxylate reductase: proC.
* Links D-Glyceraldehyde and D-Glycerate. D-Glyceraldehyde + NAD+ + H2O <=> D-Glycerate + NADH + H+ (R01752, EC 1.2.1.3). Catalysed by aldehyde dehydrogenase (NAD+): HTSR_0222.
* Phosphatidylserine <=> Phosphatidylethanolamine. Phosphatidylserine <=> Phosphatidylethanolamine + CO2 (R02055, EC 4.1.1.65). Catalysed by phosphatidylserine decarboxylase: psd (HTSR_2002).
* ADP <=> ATP. ATP + NDP <=> ADP + Nucleoside triphosphate (R00331, EC 2.7.4.6). Catalysed by nucleoside-diphosphate kinase: HTSR_0756.
* L-Glutamate 5-semialdehyde <=> L-Glutamyl 5-phosphate. L-Glutamate 5-semialdehyde + Orthophosphate + NADP+ <=> L-Glutamyl 5-phosphate + NADPH + H+ (R03313, EC 1.2.1.41). Catalysed by glutamate-5-semialdehyde dehydrogenase: proA (HTSR_1056).
* sn-Glycerol 3-phosphate <=> Glycerone phosphate. sn-Glycerol 3-phosphate + FAD <=> Glycerone phosphate + FADH2 (R00848, EC 1.1.5.3). Catalysed by glycerol-3-phosphate dehydrogenase: glpA (HTSR_0841); glycerol-3-phosphate dehydrogenase subunit C: glpC (HTSR_0842).
* D-Fructose 1,6-bisphosphate <=> Glycerone phosphate + D-Glyceraldehyde 3-phosphate (R01068, EC 4.1.2.13). Catalysed by fructose-bisphosphate aldolase, class I: fba (HTSR_1163); fructose-bisphosphate aldolase / 2-amino-3,7-dideoxy-D-threo-hept-6-ulosonate synthase: fba2 (HTSR_1439).
* D-Glyceraldehyde 3-phosphate <=> Glycerone phosphate (R01015, EC 5.3.1.1). Catalysed by triosephosphate isomerase (TIM): tpiA (HTSR_0915).
* D-Glyceraldehyde 3-phosphate <=> 3-Phospho-D-glyceroyl phosphate. D-Glyceraldehyde 3-phosphate + Orthophosphate + NAD+ <=> 3-Phospho-D-glyceroyl phosphate + NADH + H+ (R01061, EC 1.2.1.59). Catalysed by glyceraldehyde-3-phosphate dehydrogenase (NAD(P)+) (phosphorylating): gapB (HTSR_0246).
* D-Glyceraldehyde 3-phosphate <=> 3-Phospho-D-glyceroyl phosphate. D-Glyceraldehyde 3-phosphate + Orthophosphate + NADP+ <=> 3-Phospho-D-glyceroyl phosphate + NADPH + H+ (R01063, EC 1.2.1.59). Catalysed by glyceraldehyde-3-phosphate dehydrogenase (NAD(P)+) (phosphorylating): gapB.
* D-Ribose 5-phosphate <=> 5-Phospho-alpha-D-ribose 1-diphosphate. ATP + D-Ribose 5-phosphate <=> AMP + 5-Phospho-alpha-D-ribose 1-diphosphate (R01049, EC 2.7.6.1). Catalysed by ribose-phosphate pyrophosphokinase: HTSR_0096.
* D-Ribose 5-phosphate <=> D-Ribulose 5-phosphate (R01056, EC 5.3.1.6). Catalysed by ribose 5-phosphate isomerase A: rpiA (HTSR_2003).
* D-Fructose 6-phosphate <=> D-Fructose 1,6-bisphosphate. D-Fructose 1,6-bisphosphate + H2O <=> D-Fructose 6-phosphate + Orthophosphate (R00762, EC 3.1.3.11). Catalysed by fructose-1,6-bisphosphatase I: fbp (HTSR_1162).
* L-Aspartate 4-semialdehyde + 6-Deoxy-5-ketofructose 1-phosphate <=> 2-Amino-3,7-dideoxy-D-threo-hept-6-ulosonic acid. L-Aspartate 4-semialdehyde + 6-Deoxy-5-ketofructose 1-phosphate <=> 2-Amino-3,7-dideoxy-D-threo-hept-6-ulosonic acid + Hydroxypyruvaldehyde phosphate (R08568, EC 2.2.1.10). Catalysed by fructose-bisphosphate aldolase / 2-amino-3,7-dideoxy-D-threo-hept-6-ulosonate synthase: fba2.
* 2-Amino-3,7-dideoxy-D-threo-hept-6-ulosonic acid <=> 3-Dehydroquinate. 2-Amino-3,7-dideoxy-D-threo-hept-6-ulosonic acid + H2O + NAD+ <=> 3-Dehydroquinate + Ammonia + NADH + H+ (R08569, EC 1.4.1.24). Catalysed by 3-dehydroquinate synthase II: aroB (HTSR_1438).
* 2-Oxoadipate <=> Glutaryl-CoA. 2-Oxoadipate + CoA + NAD+ <=> Glutaryl-CoA + CO2 + NADH + H+ (R01933, EC 1.2.1.-). Catalysed by dihydrolipoyl dehydrogenase: HTSR_0182.
* Indole <=> L-Tryptophan. L-Serine + Indole <=> L-Tryptophan + H2O (R00674, EC 4.2.1.20). Catalysed by tryptophan synthase alpha chain: trpA; tryptophan synthase beta chain: HTSR_0028, trpB.
* L-Arginine <=> Agmatine. L-Arginine <=> Agmatine + CO2 (R00566, EC 4.1.1.19). Catalysed by arginine decarboxylase: HTSR_0131.
* Agmatine <=> Putrescine. Agmatine + H2O <=> Putrescine + Urea (R01157, EC 3.5.3.11). Catalysed by agmatinase: HTSR_0416.
* Prephenate <=> 3-(4-Hydroxyphenyl)pyruvate. Prephenate + NAD+ <=> 3-(4-Hydroxyphenyl)pyruvate + CO2 + NADH + H+ (R01728, EC 1.3.1.12). Catalysed by prephenate dehydrogenase: tyrA (HTSR_0727).
* Isocitrate <=> Oxalosuccinate. Isocitrate + NADP+ <=> Oxalosuccinate + NADPH + H+ (R01899, EC 1.1.1.42). Catalysed by isocitrate dehydrogenase: icd (HTSR_1855).
* Oxalosuccinate <=> 2-Oxoglutarate. Oxalosuccinate <=> 2-Oxoglutarate + CO2 (R00268, EC 1.1.1.42). Catalysed by isocitrate dehydrogenase: icd.
* (S)-Malate <=> Fumarate. (S)-Malate <=> Fumarate + H2O (R01082, EC 4.2.1.2). Catalysed by fumarate hydratase, class II: fumC (HTSR_1079).
* D-Glucose 1-phosphate <=> alpha-D-Glucose 6-phosphate (R00959, EC 5.4.2.2). Catalysed by phosphomannomutase / phosphoglucomutase: pmu.
* alpha-D-Glucose 6-phosphate <=> beta-D-Glucose 6-phosphate (R02739, EC 5.3.1.9). Catalysed by glucose-6-phosphate isomerase: HTSR_0138.
* 6-Phospho-D-gluconate <=> D-Ribulose 5-phosphate. 6-Phospho-D-gluconate + NADP+ <=> D-Ribulose 5-phosphate + CO2 + NADPH + H+ (R01528, EC 1.1.1.44). Catalysed by 6-phosphogluconate dehydrogenase: gndA (HTSR_1630).
* 6-Phospho-D-gluconate <=> D-Ribulose 5-phosphate. 6-Phospho-D-gluconate + NAD+ <=> D-Ribulose 5-phosphate + CO2 + NADH + H+ (R10221, EC 1.1.1.343). Catalysed by 6-phosphogluconate dehydrogenase: gndA.
* beta-D-Glucose 6-phosphate <=> D-Glucono-1,5-lactone 6-phosphate. beta-D-Glucose 6-phosphate + NAD+ <=> D-Glucono-1,5-lactone 6-phosphate + NADH + H+ (R10907, EC 1.1.1.388). Catalysed by NAD+ dependent glucose-6-phosphate dehydrogenase: HTSR_1773.
* alpha-D-Glucose 6-phosphate <=> beta-D-Fructose 6-phosphate (R02740, EC 5.3.1.9). Catalysed by glucose-6-phosphate isomerase: HTSR_0138.
* alpha-D-Glucose 6-phosphate <=> D-Fructose 6-phosphate (R13199, EC 5.3.1.9). Catalysed by glucose-6-phosphate isomerase: HTSR_0138.
* D-Glucose 1-phosphate <=> D-Glucose 6-phosphate (R08639, EC 5.4.2.2). Catalysed by phosphomannomutase / phosphoglucomutase: pmu.
* D-Glucose 6-phosphate <=> D-Fructose 6-phosphate (R00771, EC 5.3.1.9). Catalysed by glucose-6-phosphate isomerase: HTSR_0138.
* L-Homoserine <=> O-Succinyl-L-homoserine. Succinyl-CoA + L-Homoserine <=> CoA + O-Succinyl-L-homoserine (R01777, EC 2.3.1.46). Catalysed by homoserine O-acetyltransferase/O-succinyltransferase: metX (HTSR_2059).
* Succinate <=> Succinyl-CoA. ATP + Succinate + CoA <=> ADP + Orthophosphate + Succinyl-CoA (R00405, EC 6.2.1.5). Catalysed by succinyl-CoA synthetase alpha subunit: sucD (HTSR_0528); succinyl-CoA synthetase beta subunit: sucC (HTSR_0529).
* Succinate <=> Fumarate. Quinone + Succinate <=> Hydroquinone + Fumarate (R02164, EC 1.3.5.1). Catalysed by succinate dehydrogenase flavoprotein subunit: sdhA (HTSR_0612); succinate dehydrogenase iron-sulfur subunit: sdhB (HTSR_0613); succinate dehydrogenase cytochrome b subunit: sdhC (HTSR_0615); succinate dehydrogenase membrane anchor subunit: sdhD (HTSR_0614).
* L-Threonine <=> Glycine. L-Threonine <=> Glycine + Acetaldehyde (R00751, EC 4.1.2.48). Catalysed by threonine aldolase: HTSR_2049.
* L-Threonine <=> 2-Oxobutanoate. L-Threonine <=> 2-Oxobutanoate + Ammonia (R00996, EC 4.3.1.19). Catalysed by threonine dehydratase: ilvA.
* Fe-coproporphyrin III <=> Coproporphyrin III. Fe-coproporphyrin III + 2 H+ <=> Coproporphyrin III + Fe2+ (R11329, EC 4.99.1.9). Catalysed by protoporphyrin/coproporphyrin ferrochelatase: hemH.
* AMP <=> ADP. ATP + AMP <=> 2 ADP (R00127, EC 2.7.4.3). Catalysed by adenylate kinase: HTSR_0459; adenylate kinase: adk (HTSR_0912).
* IMP <=> 1-(5'-Phosphoribosyl)-5-formamido-4-imidazolecarboxamide. IMP + H2O <=> 1-(5'-Phosphoribosyl)-5-formamido-4-imidazolecarboxamide (R01127, EC 3.5.4.10). Catalysed by IMP cyclohydrolase: HTSR_0014.
* IMP <=> Xanthosine 5'-phosphate. IMP + NAD+ + H2O <=> Xanthosine 5'-phosphate + NADH + H+ (R01130, EC 1.1.1.205). Catalysed by IMP dehydrogenase: guaB (HTSR_0945), guaB2 (HTSR_1340).
* Xanthosine 5'-phosphate <=> Xanthosine. Xanthosine 5'-phosphate + H2O <=> Xanthosine + Orthophosphate (R02719, EC 3.1.3.5). Catalysed by 5'/3'-nucleotidase: surE2 (HTSR_0729).
* L-Asparagine <=> L-Aspartate. L-Asparagine + H2O <=> L-Aspartate + Ammonia (R00485, EC 3.5.1.1). Catalysed by L-asparaginase / beta-aspartyl-peptidase: HTSR_1856.
* 5-Phosphoribosylamine <=> 5-Phospho-alpha-D-ribose 1-diphosphate. 5-Phosphoribosylamine + Diphosphate + L-Glutamate <=> L-Glutamine + 5-Phospho-alpha-D-ribose 1-diphosphate + H2O (R01072, EC 2.4.2.14). Catalysed by amidophosphoribosyltransferase: HTSR_0699.
* L-Leucine <=> 4-Methyl-2-oxopentanoate. L-Leucine + 2-Oxoglutarate <=> 4-Methyl-2-oxopentanoate + L-Glutamate (R01090, EC 2.6.1.42). Catalysed by branched-chain amino acid aminotransferase: HTSR_0277, pabC.
* 5-Phosphoribosylamine <=> 5'-Phosphoribosylglycinamide. ATP + 5-Phosphoribosylamine + Glycine <=> ADP + Orthophosphate + 5'-Phosphoribosylglycinamide (R04144, EC 6.3.4.13). Catalysed by phosphoribosylamine---glycine ligase: purD (HTSR_0610), purD2 (HTSR_1999).
* 5'-Phosphoribosylglycinamide <=> 5'-Phosphoribosyl-N-formylglycinamide. 10-Formyltetrahydrofolate + 5'-Phosphoribosylglycinamide <=> Tetrahydrofolate + 5'-Phosphoribosyl-N-formylglycinamide (R04325, EC 2.1.2.2). Catalysed by phosphoribosylglycinamide/phosphoribosylaminoimidazolecarboxamide formyltransferase: purH (HTSR_1336).
* 5'-Phosphoribosyl-N-formylglycinamide <=> 2-(Formamido)-N1-(5'-phosphoribosyl)acetamidine. ATP + 5'-Phosphoribosyl-N-formylglycinamide + L-Glutamine + H2O <=> ADP + Orthophosphate + 2-(Formamido)-N1-(5'-phosphoribosyl)acetamidine + L-Glutamate (R04463, EC 6.3.5.3). Catalysed by phosphoribosylformylglycinamidine synthase subunit PurS: purS (HTSR_1966); phosphoribosylformylglycinamidine synthase subunit PurQ / glutaminase: purQ; phosphoribosylformylglycinamidine synthase subunit PurL: purL (HTSR_1300).
* 2-(Formamido)-N1-(5'-phosphoribosyl)acetamidine <=> Aminoimidazole ribotide. ATP + 2-(Formamido)-N1-(5'-phosphoribosyl)acetamidine <=> ADP + Orthophosphate + Aminoimidazole ribotide (R04208, EC 6.3.3.1). Catalysed by phosphoribosylformylglycinamidine cyclo-ligase: purM (HTSR_0827).
* Aminoimidazole ribotide <=> 5-Carboxyamino-1-(5-phospho-D-ribosyl)imidazole. ATP + Aminoimidazole ribotide + HCO3- <=> ADP + Orthophosphate + 5-Carboxyamino-1-(5-phospho-D-ribosyl)imidazole (R07404, EC 6.3.4.18). Catalysed by 5-(carboxyamino)imidazole ribonucleotide synthase: HTSR_1184.
* 5-Carboxyamino-1-(5-phospho-D-ribosyl)imidazole <=> 1-(5-Phospho-D-ribosyl)-5-amino-4-imidazolecarboxylate (R07405, EC 5.4.99.18). Catalysed by 5-(carboxyamino)imidazole ribonucleotide mutase: HTSR_1183.
* 1-(5-Phospho-D-ribosyl)-5-amino-4-imidazolecarboxylate <=> 1-(5'-Phosphoribosyl)-5-amino-4-(N-succinocarboxamide)-imidazole. ATP + 1-(5-Phospho-D-ribosyl)-5-amino-4-imidazolecarboxylate + L-Aspartate <=> ADP + Orthophosphate + 1-(5'-Phosphoribosyl)-5-amino-4-(N-succinocarboxamide)-imidazole (R04591, EC 6.3.2.6). Catalysed by phosphoribosylaminoimidazole-succinocarboxamide synthase: purC (HTSR_1967).
* 1-(5'-Phosphoribosyl)-5-amino-4-(N-succinocarboxamide)-imidazole <=> 1-(5'-Phosphoribosyl)-5-amino-4-imidazolecarboxamide. 1-(5'-Phosphoribosyl)-5-amino-4-(N-succinocarboxamide)-imidazole <=> Fumarate + 1-(5'-Phosphoribosyl)-5-amino-4-imidazolecarboxamide (R04559, EC 4.3.2.2). Catalysed by adenylosuccinate lyase: purB (HTSR_1335).
* 1-(5'-Phosphoribosyl)-5-amino-4-imidazolecarboxamide <=> 1-(5'-Phosphoribosyl)-5-formamido-4-imidazolecarboxamide. 10-Formyltetrahydrofolate + 1-(5'-Phosphoribosyl)-5-amino-4-imidazolecarboxamide <=> Tetrahydrofolate + 1-(5'-Phosphoribosyl)-5-formamido-4-imidazolecarboxamide (R04560, EC 2.1.2.3). Catalysed by phosphoribosylglycinamide/phosphoribosylaminoimidazolecarboxamide formyltransferase: purH.
* Links UDP-glucose and UDP-6-sulfoquinovose. UDP-glucose + Sulfite <=> UDP-6-sulfoquinovose + H2O (R05775, EC 3.13.1.1). Catalysed by UDP-sulfoquinovose synthase: HTSR_0888.
* Prephytoene diphosphate <=> all-trans-Phytoene + Diphosphate (R07270, EC 2.5.1.32). Catalysed by 15-cis-phytoene synthase: HTSR_0319.
* Enzyme N6-(dihydrolipoyl)lysine + NAD+ <=> Enzyme N6-(lipoyl)lysine + NADH + H+ (R07618, EC 1.8.1.4). Catalysed by dihydrolipoyl dehydrogenase: HTSR_0182.

Other genes on the map:
* argB (HTSR_0666): acetylglutamate kinase [K05828; EC 2.7.2.17, 2.7.2.19]
* argC (HTSR_0665): N-acetyl-gamma-glutamyl-phosphate reductase [K05829; EC 1.2.1.103, 1.2.1.106]
* argD (HTSR_0667): acetylornithine aminotransferase [K05830; EC 2.6.1.118, 2.6.1.124]

Modules complete in this genome:
* Valine/isoleucine biosynthesis, pyruvate => valine / 2-oxobutanoate => isoleucine (M00019)
* Cysteine biosynthesis, serine => cysteine (M00021)
* Tryptophan biosynthesis, chorismate => tryptophan (M00023)
* C10-C20 isoprenoid biosynthesis, bacteria (M00364)
* C10-C20 isoprenoid biosynthesis, archaea (M00365)
* Threonine biosynthesis, aspartate => homoserine => threonine (M00018)
* Leucine biosynthesis, 2-oxoisovalerate => 2-oxoisocaproate (M00432)
* C5 isoprenoid biosynthesis, mevalonate pathway, archaea (M00849)
* Bacterioruberin biosynthesis, archaea, lycopene => bacterioruberin (M01041)
